Atrazine degradation in Escherichia coli (strain ATCC 33849 / DSM 4235 / NCIB 12045 / K12 / DH1)
Subsystem of Path2Models BMID000000142681, a genome-scale metabolic model of Escherichia coli (strain ATCC 33849 / DSM 4235 / NCIB 12045 / K12 / DH1). It holds 4 reactions and 2 genes.
The model assigns no subsystems; reactions are grouped by the KEGG pathway of their KEGG reaction, so a group may be only a fragment of its pathway. Arrows are two-way because the pipeline did not curate directions.

- 3 H(+) + urea-1-carboxylate + H2O <-> 2 CO(2) + 2 NH4(+) in the intracellular. urea-1-carboxylate amidohydrolase (EC 3.5.1.54), encoded by MetaCyc_GJMW_2984_MONOMER.
- H2O + atrazine <-> H(+) + 4-ethylamino-6-isopropylamino-1,3,5-triazin-2-ol + Cl(-) in the intracellular. Atrazine chlorohydrolase (EC 3.8.1.8), no gene assigned.
- H(+) + 4-ethylamino-6-isopropylamino-1,3,5-triazin-2-ol + H2O <-> N-isopropylammelide + ethylamine in the intracellular. 4-(Ethylamino)-2-hydroxy-6-(isopropylamino)-1,3,5-triazine ethylaminohydrolase (EC 3.5.99.3), no gene assigned.
- H(+) + N-isopropylammelide + H2O <-> cyanuric acid + isopropylaminium in the intracellular. N-Isopropylammelide isopropylaminohydrolase (EC 3.5.99.4), encoded by MetaCyc_GJMW_3337_MONOMER.